Burkholderia.gladioli_23_model (LanCong07/maize): Oxidative Phosphorylation
Organism: Burkholderia gladioli
12 reactions and 6 genes.
The model file names no subsystems; reactions are grouped by the subsystem or pathway that their identifiers have in BiGG, VMH, KEGG or MetaCyc, so a group may be only a fragment of its pathway.

reaction | equation | compartment | EC | gene rule | PMID
ATPS4rpp: ATP synthase (four protons for one ATP) (periplasm) | ADP [cytosol] + 4 H+ [periplasm] + Phosphate [cytosol] <-> ATP [cytosol] + H2O [cytosol] + 3 H+ [cytosol] | several | 3.6.3.14 | - | -
CA2abc: Calcium transport via ABC system | ATP [cytosol] + Calcium [extracellular space] + H2O [cytosol] -> ADP [cytosol] + Calcium [cytosol] + H+ [cytosol] + Phosphate [cytosol] | several | 3.6.3.8 | - | -
CYTBD: Cytochrome oxidase bd (ubiquinol-8: 2 protons) | 2 H+ [cytosol] + 0.5 O2 [cytosol] + Ubiquinol-8 [cytosol] -> H2O [cytosol] + 2 H+ [extracellular space] + Ubiquinone-8 [cytosol] | several | - | bin2_SPAdes_re_assembly_contigs_fa_141 or (bin2_SPAdes_re_assembly_contigs_fa_141 and bin2_SPAdes_re_assembly_contigs_fa_207) | -
CYTBO3_4pp: Cytochrome oxidase bo3 (ubiquinol-8: 4 protons) (periplasm) | 4 H+ [cytosol] + 0.5 O2 [cytosol] + Ubiquinol-8 [cytosol] -> H2O [cytosol] + 4 H+ [periplasm] + Ubiquinone-8 [cytosol] | several | - | bin2_SPAdes_re_assembly_contigs_fa_141 or bin2_SPAdes_re_assembly_contigs_fa_213 | -
CYTCAA3pp: Cytochrome c oxidase aa3  2 protons1 electron    periplasm | 2 Ferrocytochrome c C42H53FeN8O6S2 [cytosol] + 2 H+ [cytosol] + 0.5 O2 [cytosol] -> 2 Ferricytochrome c C42H52FeN8O6S2 [cytosol] + H2O [cytosol] + 2 H+ [periplasm] | several | - | bin2_SPAdes_re_assembly_contigs_fa_207 | -
FDH4pp: Formate dehydrogenase (quinone-8) (periplasm) | Formate [periplasm] + 2 H+ [cytosol] + Ubiquinone-8 [cytosol] -> CO2 [periplasm] + H+ [periplasm] + Ubiquinol-8 [cytosol] | several | - | bin2_SPAdes_re_assembly_contigs_fa_218 | -
GLCDpp: Glucose dehydrogenase (ubiquinone-8 as acceptor) (periplasm) | D-Glucose [periplasm] + H2O [periplasm] + Ubiquinone-8 [cytosol] -> D-Gluconate [periplasm] + H+ [periplasm] + Ubiquinol-8 [cytosol] | several | - | bin2_SPAdes_re_assembly_contigs_fa_208 | -
NADH16pp: NADH dehydrogenase (ubiquinone-8 & 3 protons) (periplasm) | 4 H+ [cytosol] + NADH [cytosol] + Ubiquinone-8 [cytosol] -> 3 H+ [periplasm] + NAD+ [cytosol] + Ubiquinol-8 [cytosol] | several | 1.6.5.3 | - | -
NO3R1pp: Nitrate reductase (Ubiquinol-8) (periplasm) | 2 H+ [cytosol] + Nitrate [cytosol] + Ubiquinol-8 [cytosol] -> H2O [cytosol] + 2 H+ [periplasm] + Nitrite [cytosol] + Ubiquinone-8 [cytosol] | several | - | bin2_SPAdes_re_assembly_contigs_fa_176 | -
TRDR: Thioredoxin reductase (NADPH) | H+ + NADPH + Oxidized thioredoxin -> NADP+ + Reduced thioredoxin | cytosol | 1.6.4.5, 1.8.1.9 | - | -
FDH5pp: Formate Dehydrogenase (menaquinone-8) (periplasm) | Formate [periplasm] + 2 H+ [cytosol] + Menaquinone 8 [cytosol] -> CO2 [periplasm] + H+ [periplasm] + Menaquinol 8 [cytosol] | several | - | bin2_SPAdes_re_assembly_contigs_fa_218 | -
NO3R2pp: Nitrate reductase (Menaquinol-8) (periplasm) | 2 H+ [cytosol] + Menaquinol 8 [cytosol] + Nitrate [cytosol] -> H2O [cytosol] + 2 H+ [periplasm] + Menaquinone 8 [cytosol] + Nitrite [cytosol] | several | - | bin2_SPAdes_re_assembly_contigs_fa_176 | -

Genes: bin2_SPAdes_re_assembly_contigs_fa_141, bin2_SPAdes_re_assembly_contigs_fa_207, bin2_SPAdes_re_assembly_contigs_fa_213, bin2_SPAdes_re_assembly_contigs_fa_218, bin2_SPAdes_re_assembly_contigs_fa_208, bin2_SPAdes_re_assembly_contigs_fa_176